One subsystem of AGORA2 Escherichia coli KTE114, a genome-scale metabolic model of Escherichia coli KTE114, version 2.01: 15 reactions and 16 genes.

1. 5aizc decarboxylase, EC 4.1.1.21
   5-amino-1-(5-phospho-D-ribosyl)imidazole-4-carboxylate + H+ -> 5-amino-1-(5-phospho-D-ribosyl)imidazole + CO2  (cytosol)
   Genes: (WC5_RS09400 and WC5_RS09405) or WC5_RS09405 or WC5_RS09400

2. Adenosine Deaminase, EC 3.5.4.4
   Adenosine + H2O + H+ -> Inosine + Ammonium  (cytosol)
   Genes: WC5_RS05545

3. Purine-Nucleoside Phosphorylase (Inosine), EC 2.4.2.1, 2.4.2.15
   Inosine + phosphate <-> Hypoxanthine + alpha-D-Ribose 1-phosphate  (cytosol)
   Genes: WC5_RS11910 or WC5_RS01070

4. Purine-Nucleoside Phosphorylase (Deoxyinosine), EC 2.4.2.1, 2.4.2.4
   Deoxyinosine + phosphate <-> 2-Deoxy-D-ribose 1-phosphate + Hypoxanthine  (cytosol)
   Genes: WC5_RS11910 or WC5_RS01070

5. Purine-Nucleoside Phosphorylase (Deoxyadenosine), EC 2.4.2.1
   2-deoxyadenosine + phosphate <-> 2-Deoxy-D-ribose 1-phosphate + Adenine  (cytosol)
   Genes: WC5_RS11910 or WC5_RS01070

6. Purine-Nucleoside Phosphorylase (Deoxyguanosine), EC 2.4.2.1, 2.4.2.4
   Deoxyguanosine + phosphate <-> 2-Deoxy-D-ribose 1-phosphate + Guanine  (cytosol)
   Genes: WC5_RS11910 or WC5_RS01070

7. Guanine Deaminase, EC 3.5.4.3
   Guanine + H2O + H+ -> Ammonium + Xanthine  (cytosol)
   Genes: WC5_RS19260

8. Xanthine phosphoribosyltransferase, reversible, EC 2.4.2.22, 2.4.2.8
   Diphosphate + Xanthosine 5-phosphate <-> 5-Phospho-alpha-D-ribose 1-diphosphate + Xanthine  (cytosol)
   Genes: WC5_RS11265 or WC5_RS10565

9. Xanthine:NAD+ Oxidoreductase, EC 1.17.1.4
   H2O + NAD+ + Xanthine -> H+ + NADH + Urate  (cytosol)
   Genes: WC5_RS19345 and WC5_RS19340 and WC5_RS19335

10. Purine-Nucleoside Phosphorylase (Guanosine), EC 2.4.2.1, 2.4.2.15
   Guanosine + phosphate <-> Guanine + alpha-D-Ribose 1-phosphate  (cytosol)
   Genes: WC5_RS11910 or WC5_RS01070

11. adenosine hydrolase, EC 3.2.2.8
   Adenosine + H2O -> Adenine + D-ribose  (cytosol)
   Genes: WC5_RS02115 or WC5_RS11710

12. allantoinase, EC 3.5.2.5
   Allantoin + H2O -> allantoate + H+  (cytosol)
   Genes: WC5_RS09450

13. 5-Nucleotidase (IMP), EC 3.1.3.5, 3.1.3.99
   H2O + IMP -> Inosine + phosphate  (cytosol)
   Genes: WC5_RS09620

14. ureidoglycolate dehydrogenase, EC 1.1.1.154
   NAD+ + (-)-Ureidoglycolate -> H+ + NADH + Oxalureate  (cytosol)
   Genes: WC5_RS09425

15. (S)-urdglyc[c]:nad[c]P+ oxidoreductase, EC 1.1.1.154
   NADP+ + (-)-Ureidoglycolate <-> H+ + NADPH + Oxalureate  (cytosol)
   Genes: WC5_RS09425

Subsystem: Purine catabolism